One subsystem of ModelinRefCondition_lipidX_c (bgoli/cbmpy-dev), a genome-scale metabolic model of an organism or community that the file does not name: 13 reactions.
The model file names no subsystems; reactions are grouped by the subsystem or pathway that their identifiers have in BiGG, VMH, KEGG or MetaCyc, so a group may be only a fragment of its pathway.

reaction | equation | compartment | EC | gene rule | PMID
Geranylgeranyl-diphosphate_geranylgeranyl-diphosphate geranylgeranyltransferase | 2 Geranylgeranyl diphosphate → Diphosphate + Prephytoene diphosphate | cytosol | 2.5.1.32, 2.5.1.99 | - | -
prephytoene diphosphate_geranylgeranyl-diphosphategeranylgeranyltransferase | Prephytoene diphosphate → Diphosphate + Phytoene | cytosol | - | - | -
Phytoene dehydrogenase | NAD+ + Phytoene → H+ + NADH + Phytofluene | cytosol | - | - | -
Phytofluene dehydrogenase(2) | NADP+ + Phytofluene → H+ + NADPH + zeta-Carotene | cytosol | - | - | -
zeta-carotene desaturase | H+ + O2 + NADPH + zeta-Carotene → 2 H2O + NADP+ + Neurosporene | cytosol | - | - | -
zeta-carotene desaturase(2) | H+ + O2 + NADPH + Neurosporene → 2 H2O + NADP+ + Lycopene | cytosol | - | - | -
Lycopene cyclase | Lycopene → gamma-Carotene | cytosol | 5.5.1.19 | - | -
gamma carotene bcyclase | gamma-Carotene → beta-Carotene | cytosol | 5.5.1.19 | - | -
beta-carotene ketolase | O2 + beta-Carotene → H2O + Echinenone | cytosol | 1.13.99, 1.14.99 | - | -
beta-carotene hydroxylase | H+ + O2 + NADPH + beta-Carotene → H2O + NADP+ + beta-Cryptoxanthin | cytosol | - | - | -
beta-carotene hydroxylase | H+ + O2 + NADPH + beta-Cryptoxanthin → H2O + NADP+ + Zeaxanthin | cytosol | - | - | -
Phytofluene dehydrogenase | NAD+ + Phytofluene → H+ + NADH + zeta-Carotene | cytosol | - | - | -
Phytoene dehydrogenase(2) | NADP+ + Phytoene → H+ + NADPH + Phytofluene | cytosol | - | - | -

Subsystem: Carotenoid biosynthesis